One subsystem of . (ModelSEED/MicrobiomeNotebooks), a genome-scale metabolic model of Hoylesella buccalis ATCC 35310: 13 reactions and 16 genes.
The model file names no subsystems; reactions are grouped by the subsystem or pathway that their identifiers have in BiGG, VMH, KEGG or MetaCyc, so a group may be only a fragment of its pathway.

1. ATP:oxaloacetate carboxy-lyase (transphosphorylating;phosphoenolpyruvate-forming), EC 4.1.1.49
   ATP + Oxaloacetate → ADP + CO2 + Phosphoenolpyruvate  (cytosol)
   Genes: NPJBCH_10775

2. ATP:pyruvate 2-O-phosphotransferase, EC 2.7.1.40
   ADP + Phosphoenolpyruvate + H+ → ATP + Pyruvate  (cytosol)
   Genes: NPJBCH_03065

3. pyruvate:ferredoxin 2-oxidoreductase (CoA-acetylating), EC 1.2.7.-, 1.2.7.1
   CoA + Pyruvate + 2 Oxidizedferredoxin → CO2 + Acetyl-CoA + H+ + 2 Reducedferredoxin  (cytosol)
   Genes: NPJBCH_05530 or NPJBCH_11915 or NPJBCH_05535 or NPJBCH_11910 or NPJBCH_05540 or NPJBCH_11915

4. (S)-Lactate:NAD+ oxidoreductase, EC 1.1.1.27
   NADH + Pyruvate + H+ → L-Lactate + NAD  (cytosol)

5. 2-phospho-D-glycerate hydro-lyase (phosphoenolpyruvate-forming), EC 4.2.1.11
   2-Phospho-D-glycerate ⇌ H2O + Phosphoenolpyruvate  (cytosol)
   Genes: NPJBCH_12000

6. D-Glyceraldehyde-3-phosphate:NAD+ oxidoreductase(phosphorylating), EC 1.2.1.12, 1.2.1.59
   NAD + Phosphate + Glyceraldehyde3-phosphate ⇌ NADH + H+ + 1,3-Bisphospho-D-glycerate  (cytosol)
   Genes: NPJBCH_04225

7. ATP:3-phospho-D-glycerate 1-phosphotransferase, EC 2.7.2.3
   ATP + 3-Phosphoglycerate ⇌ ADP + 1,3-Bisphospho-D-glycerate  (cytosol)
   Genes: NPJBCH_02760

8. D-glyceraldehyde-3-phosphate aldose-ketose-isomerase, EC 5.3.1.1
   Glyceraldehyde3-phosphate ⇌ Glycerone-phosphate  (cytosol)
   Genes: NPJBCH_05160

9. 2-Phospho-D-glycerate 2,3-phosphomutase, EC 5.4.2.1, 5.4.2.11, 5.4.2.12
   2-Phospho-D-glycerate ⇌ 3-Phosphoglycerate  (cytosol)
   Genes: NPJBCH_13440

10. alpha-D-Glucose 1-phosphate 1,6-phosphomutase, EC 5.4.2.2, 5.4.2.5
   D-glucose-6-phosphate → Glucose-1-phosphate  (cytosol)
   Genes: NPJBCH_03120

11. D-glucose 1-epimerase, EC 5.1.3.3
   D-Glucose ⇌ beta-D-Glucose  (cytosol)
   Genes: NPJBCH_01450 or NPJBCH_01465

12. ATP:alpha-D-glucose 6-phosphotransferase, EC 2.7.1.1, 2.7.1.2
   ATP + ALPHA-D-GLUCOSE ⇌ ADP + H+ + 6-O-phosphonato-alpha-D-glucopyranose  (cytosol)
   Genes: NPJBCH_04585

13. phosphoglucose mutase, EC 5.4.2.2
   6-O-phosphonato-alpha-D-glucopyranose → Glucose-1-phosphate  (cytosol)
   Genes: NPJBCH_03120

Genes: NPJBCH_10775, NPJBCH_03065, NPJBCH_04225, NPJBCH_05160, NPJBCH_02760, NPJBCH_13440, NPJBCH_12000, NPJBCH_03120, NPJBCH_01450, NPJBCH_01465, NPJBCH_05530, NPJBCH_11915, NPJBCH_05535, NPJBCH_11910, NPJBCH_05540, NPJBCH_04585

Subsystem: Glycolysis / Gluconeogenesis